1316413.3 (emmamglass/Bacterial_Pathogens_GENRE_Database): Thiamine metabolism
Organism: Streptococcus salivarius
3 reactions and 3 genes.
The model file names no subsystems; reactions are grouped by the subsystem or pathway that their identifiers have in BiGG, VMH, KEGG or MetaCyc, so a group may be only a fragment of its pathway.
Identifiers like ssah:HSISS4_01697 are KEGG genes, often of other species, which seem to stand in for this genome's matching genes.

- Thiamine phosphate + H2O => Thiamin + Phosphate + H+ in the cytosol. Rxnqt-4191.D (EC 3.1.3.-, 3.1.3.100, 3.1.3.2), encoded by ssah:HSISS4_01697 or psuu:Psuf_007680.
- ATP + Thiamin <=> AMP + TPP + H+ in the cytosol. Thiamine Pyrophosphokinase (EC 2.7.6.2), encoded by ssah:HSISS4_01695.
- H2O + TPP <=> Phosphate + H+ + Thiamine phosphate in the cytosol. Thiamin Diphosphate Phosphohydrolase (EC 3.6.1.15), encoded by ssah:HSISS4_01697 or psuu:Psuf_007680.

Genes: ssah:HSISS4_01697, psuu:Psuf_007680, ssah:HSISS4_01695